Steroid biosynthesis in Homo sapiens
Subsystem of iBM3063 (saranicolesousa/S4WC), a genome-scale metabolic model of Homo sapiens. It holds 4 reactions and 4 genes.
The model file names no subsystems; reactions are grouped by the subsystem or pathway that their identifiers have in BiGG, VMH, KEGG or MetaCyc, so a group may be only a fragment of its pathway.

reaction | equation | compartment | EC | gene rule | PMID
0236: C-3 sterol keto reductase (4-methylzymosterol) | 3-dehydro-4-methylzymosterol + H+ + NADPH -> 4alpha-methylzymosterol + NADP(+) | cytosol | 1.1.1.270 | HLA-C | -
0241: C-4 sterol methyl oxidase (4,4-dimethylzymosterol) | 14-demethyllanosterol [cytosol] + 5 H+ [cytosol] + 3 oxygen [cytosol] + 6 Ferrocytochrome b5 [endoplasmic reticulum membrane] -> 4beta-methylzymosterol-4alpha-carboxylic acid [cytosol] + 4 H2O [cytosol] + 6 Ferricytochrome b5 [endoplasmic reticulum membrane] | several | 1.14.13.72 | IDSP1 | -
C24STRer: C-s24 sterol reductase | ergosta-5,7,22,24(28)-tetraen-3beta-ol + H+ + NADPH -> ergosterol + NADP(+) | endoplasmic reticulum | 1.3.1.71 | FBLN1 | -
6186: C-22 sterol desaturase (NAD) | H+ + NADH + oxygen + ergosta-5,7,24(28)-trienol -> ergosta-5,7,22,24(28)-tetraen-3beta-ol + 2 H2O + NAD | cytosol | - | NTF3 | -

Genes: HLA-C, IDSP1, FBLN1, NTF3